Polyketide sugar unit biosynthesis - Streptomyces sp. CdTB01
KEGG pathway scx00523
Organism: Streptomyces sp. CdTB01 (Prokaryotes > Bacteria > Actinomycetota > Streptomyces)
Derived from the reference map by orthology, which does not show that the pathway is active here.
Class: Metabolism > Metabolism of terpenoids and polyketides

## dTDP-L-Rha biosynthesis, Glc-1P => dTDP-L-Rha (module M00793, complete in this genome)
1. D-Glucose 1-phosphate => dTDP-glucose. dTTP + D-Glucose 1-phosphate <=> Diphosphate + dTDP-glucose (R02328, EC 2.7.7.24). Catalysed by glucose-1-phosphate thymidylyltransferase: AS200_01185, AS200_07375, AS200_43750.
2. dTDP-glucose => dTDP-4-oxo-6-deoxy-D-glucose. dTDP-glucose <=> dTDP-4-oxo-6-deoxy-D-glucose + H2O (R06513, EC 4.2.1.46). Catalysed by dTDP-glucose 4,6-dehydratase: AS200_01285, AS200_02150, AS200_06060, AS200_22740, AS200_43745.
3. dTDP-4-oxo-6-deoxy-D-glucose <=> dTDP-4-dehydro-beta-L-rhamnose (R06514, EC 5.1.3.13). Catalysed by dTDP-4-dehydrorhamnose 3,5-epimerase: AS200_06045, AS200_43760.
4. dTDP-4-dehydro-beta-L-rhamnose => dTDP-L-rhamnose. dTDP-L-rhamnose + NADP+ <=> dTDP-4-dehydro-beta-L-rhamnose + NADPH + H+ (R02777, EC 1.1.1.133). Catalysed by dTDP-4-dehydrorhamnose reductase: AS200_06055, AS200_42675, AS200_43740.

## dTDP-L-olivose biosynthesis (module M00801, partly present)
1. dTDP-4-oxo-6-deoxy-D-glucose => dTDP-3,4-dioxo-2,6-dideoxy-D-glucose. dTDP-4-oxo-6-deoxy-D-glucose <=> dTDP-3,4-dioxo-2,6-dideoxy-D-glucose + H2O (R05518, EC 4.2.1.159). Catalysed by dTDP-4-dehydro-6-deoxy-alpha-D-glucopyranose 2,3-dehydratase: AS200_01290.
2. dTDP-3,4-dioxo-2,6-dideoxy-D-glucose => dTDP-4-oxo-2,6-dideoxy-D-glucose. dTDP-3,4-dioxo-2,6-dideoxy-D-glucose + NADPH + H+ <=> dTDP-4-oxo-2,6-dideoxy-D-glucose + NADP+ (R05526, EC 1.1.1.384). Catalysed by dTDP-3,4-didehydro-2,6-dideoxy-alpha-D-glucose 3-reductase: AS200_01190.
3. dTDP-4-oxo-2,6-dideoxy-D-glucose => dTDP-4-oxo-2,6-dideoxy-L-mannose. Reaction R08597. No gene is listed for this step.
4. dTDP-4-oxo-2,6-dideoxy-L-mannose => dTDP-L-olivose. Reaction R06434. No gene is listed for this step.

## Further reactions
  dTDP-3-methyl-4-oxo-2,6-dideoxy-D-glucose <=> dTDP-3-methyl-4-oxo-2,6-dideoxy-L-allose (R08934, EC 5.1.3.-). Catalysed by NDP-hexose 5-epimerase: AS200_01195.
  dTDP-6-deoxy-beta-L-talose <=> dTDP-L-rhamnose (R10279, EC 5.1.3.25). Catalysed by dTDP-L-rhamnose 4-epimerase: AS200_12105.

## Modules complete in this genome
  dTDP-L-Rha biosynthesis, Glc-1P => dTDP-L-Rha (M00793)
